Aminobenzoate degradation in Salmonella enterica subsp enterica serovar Newport str CVM 35185
Subsystem of AGORA2 Salmonella enterica subsp enterica serovar Newport str CVM 35185, a genome-scale metabolic model of Salmonella enterica subsp enterica serovar Newport str CVM 35185, version 2.01. It holds 9 reactions and 11 genes.

1. 4 hydroxybenzoate carboxy lyase phenol forming
   4-hydroxybenzoate + H+ <=> CO2 + Phenol  (cytosol)
   Genes: SEEN185_RS38760
   MetaNetX MNXR7063

2. Aryl dialkyl phosphate hydrolase
   Aryl dialkyl phosphate + H2O <=> Dialkyl phosphate + H+ + Phenol  (cytosol)
   Genes: SEEN185_RS40390 or WP_001532879.1

3. 4-Nitrophenyl phosphate phosphohydrolase, EC 3.1.3.1, 3.1.3.2, 3.1.3.41
   4-nitrophenyl phosphate(2-) + H2O => H+ + phosphate + 4-Hydroxynitrobenzene, p-Nitrophenol  (cytosol)
   Genes: WP_000985583.1 or WP_000217910.1
   MetaNetX MNXR6332

4. ATP:anthranilate N-adenylyltransferase
   anthranilate + ATP <=> N-Adenylylanthranilate + Diphosphate  (cytosol)
   Genes: SEEN185_RS37885

5. 4-aminobenzoate,NADPH:oxygen oxidoreductase (1-hydroxylating, decarboxylating)
   4-Aminobenzoate + 2 H+ + NADPH + O2 => 4-Aminophenol + CO2 + H2O + NADP+  (cytosol)
   Genes: SEEN185_RS33220

6. 4-aminobenzoate,NADH:oxygen oxidoreductase (1-hydroxylating, decarboxylating)
   4-Aminobenzoate + 2 H+ + NADH + O2 => 4-Aminophenol + CO2 + H2O + NAD+  (cytosol)
   Genes: SEEN185_RS33220

7. Acylamide aminohydrolase, EC 3.5.1.4
   Benzamide + H2O => benzoate + Ammonium  (cytosol)
   Genes: SEEN185_RS39470 or SEEN185_RS41100
   MetaNetX MNXR93869

8. Dihydrophloroglucinol hydrolase
   Dihydrophloroglucinol + H2O <=> 3-Hydroxy-5-oxohexanoate + H+  (cytosol)
   Genes: SEEN185_RS28090

9. Mandelonitrile benzaldehyde-lyase
   Benzaldehyde cyanohydrin <=> Benzaldehyde + hydrogen cyanide  (cytosol)
   Genes: WP_001186147.1